Glycerophospholipid metabolism in Acinetobacter baumannii Naval 78 (part 2 of 2)
Subsystem of AGORA2 Acinetobacter baumannii Naval 78, a genome-scale metabolic model of Acinetobacter baumannii Naval 78, version 2.01. It holds 182 reactions and 24 genes.

96. isotetradecanoyl-phosphatidate cytidylyltransferase (DASYNI14), EC 2.7.7.41
   CTP + H+ + 1,2-diisotetradecanoyl-sn-glycerol 3-phosphate (12-methyl-tridecanoyl, iso-C14) => CDP-1,2-diisotetradecanoylglycerol (12-methyl-tridecanoyl, iso-C14) + Diphosphate  (cytosol)
   Genes: ACINNAV78_RS06945
   MetaNetX MNXR80503

97. isotetradecanoyl-CDPdiacylglycerolsn-glycerol-3-phosphate 3-phosphatidyltransferase (PGSAI14), EC 2.7.8.5
   CDP-1,2-diisotetradecanoylglycerol (12-methyl-tridecanoyl, iso-C14) + Glycerol 3-phosphate => CMP + H+ + Phosphatidylglycerophosphate (12-methyltridecanoyl, iso-C14)  (cytosol)
   Genes: ACINNAV78_RS17970
   MetaNetX MNXR28718

98. isotetradecanoyl-Phosphatidylglycerophosphate phosphohydrolase (PGPPI14), EC 3.1.3.27
   H2O + Phosphatidylglycerophosphate (12-methyltridecanoyl, iso-C14) => Phosphatidylglycerol (12-methyltridecanoyl, iso-C14) + phosphate  (cytosol)
   Genes: ACINNAV78_RS0104290
   MetaNetX MNXR28724

99. isotetradecanoyl-CDPdiacylglycerol-serine O-phosphatidyltransferase (PSSAI14), EC 2.7.8.8
   CDP-1,2-diisotetradecanoylglycerol (12-methyl-tridecanoyl, iso-C14) + L-serine => CMP + H+ + Phosphatidylserine (12-methyl-tridecanoyl, iso-C14)  (cytosol)
   Genes: ACINNAV78_RS13490
   MetaNetX MNXR28685

100. isotetradecanoyl-phosphatidylserine decarboxylase (PSDI14), EC 4.1.1.65
   H+ + Phosphatidylserine (12-methyl-tridecanoyl, iso-C14) => CO2 + Phosphatidylethanolamine (12-methyl-tridecanoyl, iso-C14)  (cytosol)
   Genes: ACINNAV78_RS11380
   MetaNetX MNXR28691

101. isopentadecanoyl-glycerol-3-phosphate O-acyltransferase (G3PATI15), EC 2.3.1.15
   Glycerol 3-phosphate + H+ + fa3coa,Iso-C15:0 CoA Isopentadecanoyl-CoA => 1-isopentadecanoyl-sn-glycerol 3-phosphate (13-methyl-tetradecanoyl, iso-C15) + CoA  (cytosol)
   Genes: ACINNAV78_RS13110
   MetaNetX MNXR28665

102. isopentadecanoyl-1-acylglycerol-3-phosphate O-acyltransferase (ACOAAGPATI15), EC 2.3.1.51
   1-isopentadecanoyl-sn-glycerol 3-phosphate (13-methyl-tetradecanoyl, iso-C15) + fa3coa,Iso-C15:0 CoA Isopentadecanoyl-CoA => CoA + H+ + 1,2-diisopentadecanoyl-sn-glycerol 3-phosphate (13-methyl-tetradecanoyl, iso-C15)  (cytosol)
   Genes: ACINNAV78_RS19520 or ACINNAV78_RS13555
   MetaNetX MNXR28674

103. isopentadecanoyl-phosphatidate cytidylyltransferase (DASYNI15), EC 2.7.7.41
   CTP + H+ + 1,2-diisopentadecanoyl-sn-glycerol 3-phosphate (13-methyl-tetradecanoyl, iso-C15) => CDP-1,2-diisopentadecanoylglycerol (13-methyl-tetradecanoyl, iso-C15) + Diphosphate  (cytosol)
   Genes: ACINNAV78_RS06945
   MetaNetX MNXR80504

104. isopentadecanoyl-CDPdiacylglycerolsn-glycerol-3-phosphate 3-phosphatidyltransferase (PGSAI15), EC 2.7.8.5
   CDP-1,2-diisopentadecanoylglycerol (13-methyl-tetradecanoyl, iso-C15) + Glycerol 3-phosphate => CMP + H+ + Phosphatidylglycerophosphate (13-methyltetradecanoyl, iso-C15)  (cytosol)
   Genes: ACINNAV78_RS17970
   MetaNetX MNXR28719

105. isopentadecanoyl-Phosphatidylglycerophosphate phosphohydrolase (PGPPI15), EC 3.1.3.27
   H2O + Phosphatidylglycerophosphate (13-methyltetradecanoyl, iso-C15) => Phosphatidylglycerol (13-methyltetradecanoyl, iso-C15) + phosphate  (cytosol)
   Genes: ACINNAV78_RS0104290
   MetaNetX MNXR28725

106. isopentadecanoyl-CDPdiacylglycerol-serine O-phosphatidyltransferase (PSSAI15), EC 2.7.8.8
   CDP-1,2-diisopentadecanoylglycerol (13-methyl-tetradecanoyl, iso-C15) + L-serine => CMP + H+ + Phosphatidylserine (13-methyl-tetradecanoyl, iso-C15)  (cytosol)
   Genes: ACINNAV78_RS13490
   MetaNetX MNXR28686

107. isopentadecanoyl-phosphatidylserine decarboxylase (PSDI15), EC 4.1.1.65
   H+ + Phosphatidylserine (13-methyl-tetradecanoyl, iso-C15) => CO2 + Phosphatidylethanolamine (13-methyl-tetradecanoyl, iso-C15)  (cytosol)
   Genes: ACINNAV78_RS11380
   MetaNetX MNXR28692

108. isohexadecanoyl-glycerol-3-phosphate O-acyltransferase (G3PATI16), EC 2.3.1.15
   Glycerol 3-phosphate + H+ + fa6coa,Iso-C16:0 CoA Isohexadecanoyl-CoA => 1-isohexadecanoyl-sn-glycerol 3-phosphate (14-methyl-pentadecanoyl, iso-C16) + CoA  (cytosol)
   Genes: ACINNAV78_RS13110
   MetaNetX MNXR28667

109. isohexadecanoyl-1-acylglycerol-3-phosphate O-acyltransferase (ACOAAGPATI16), EC 2.3.1.51
   1-isohexadecanoyl-sn-glycerol 3-phosphate (14-methyl-pentadecanoyl, iso-C16) + fa6coa,Iso-C16:0 CoA Isohexadecanoyl-CoA => CoA + H+ + 1,2-diisohexadecanoyl-sn-glycerol 3-phosphate (14-methyl-pentadecanoyl, iso-C16)  (cytosol)
   Genes: ACINNAV78_RS19520 or ACINNAV78_RS13555
   MetaNetX MNXR28676

110. isohexadecanoyl-phosphatidate cytidylyltransferase (DASYNI16), EC 2.7.7.41
   CTP + H+ + 1,2-diisohexadecanoyl-sn-glycerol 3-phosphate (14-methyl-pentadecanoyl, iso-C16) => CDP-1,2-diisohexadecanoylglycerol (14-methyl-pentadecanoyl, iso-C16) + Diphosphate  (cytosol)
   Genes: ACINNAV78_RS06945
   MetaNetX MNXR80506

111. isohexadecanoyl-CDPdiacylglycerolsn-glycerol-3-phosphate 3-phosphatidyltransferase (PGSAI16), EC 2.7.8.5
   CDP-1,2-diisohexadecanoylglycerol (14-methyl-pentadecanoyl, iso-C16) + Glycerol 3-phosphate => CMP + H+ + Phosphatidylglycerophosphate (14-methylpentadecanoyl, iso-C16)  (cytosol)
   Genes: ACINNAV78_RS17970
   MetaNetX MNXR28721

112. isohexadecanoyl-Phosphatidylglycerophosphate phosphohydrolase (PGPPI16), EC 3.1.3.27
   H2O + Phosphatidylglycerophosphate (14-methylpentadecanoyl, iso-C16) => Phosphatidylglycerol (14-methylpentadecanoyl, iso-C16) + phosphate  (cytosol)
   Genes: ACINNAV78_RS0104290
   MetaNetX MNXR28727

113. isohexadecanoyl-CDPdiacylglycerol-serine O-phosphatidyltransferase (PSSAI16), EC 2.7.8.8
   CDP-1,2-diisohexadecanoylglycerol (14-methyl-pentadecanoyl, iso-C16) + L-serine => CMP + H+ + Phosphatidylserine (14-methyl-pentadecanoyl, iso-C16)  (cytosol)
   Genes: ACINNAV78_RS13490
   MetaNetX MNXR28688

114. isohexadecanoyl-phosphatidylserine decarboxylase (PSDI16), EC 4.1.1.65
   H+ + Phosphatidylserine (14-methyl-pentadecanoyl, iso-C16) => CO2 + Phosphatidylethanolamine (14-methyl-pentadecanoyl, iso-C16)  (cytosol)
   Genes: ACINNAV78_RS11380
   MetaNetX MNXR28694

115. isoheptadecanoyl-glycerol-3-phosphate O-acyltransferase (G3PATI17), EC 2.3.1.15
   Glycerol 3-phosphate + fa11coa, Iso-C17:0 CoA Isoheptadecanoyl-CoA => 1-isoheptadecanoyl-sn-glycerol 3-phosphate (15-methyl-hexadecanoyl, iso-C17) + CoA  (cytosol)
   Genes: ACINNAV78_RS13110
   MetaNetX MNXR28662

116. isoheptadecanoyl-1-acylglycerol-3-phosphate O-acyltransferase (ACOAAGPATI17), EC 2.3.1.51
   1-isoheptadecanoyl-sn-glycerol 3-phosphate (15-methyl-hexadecanoyl, iso-C17) + fa11coa, Iso-C17:0 CoA Isoheptadecanoyl-CoA => CoA + 1,2-diisoheptadecanoyl-sn-glycerol 3-phosphate (15-methyl-hexadecanoyl, iso-C17)  (cytosol)
   Genes: ACINNAV78_RS19520 or ACINNAV78_RS13555
   MetaNetX MNXR28672

117. isoheptadecanoyl-phosphatidate cytidylyltransferase (DASYNI17), EC 2.7.7.41
   CTP + H+ + 1,2-diisoheptadecanoyl-sn-glycerol 3-phosphate (15-methyl-hexadecanoyl, iso-C17) => CDP-1,2-diisoheptadecanoylglycerol (15-methyl-hexadecanoyl, iso-C17) + Diphosphate  (cytosol)
   Genes: ACINNAV78_RS06945
   MetaNetX MNXR80501

118. isoheptadecanoyl-CDPdiacylglycerolsn-glycerol-3-phosphate 3-phosphatidyltransferase (PGSAI17), EC 2.7.8.5
   CDP-1,2-diisoheptadecanoylglycerol (15-methyl-hexadecanoyl, iso-C17) + Glycerol 3-phosphate => CMP + H+ + Phosphatidylglycerophosphate (15-methyl-hexadecanoyl, iso-C17)  (cytosol)
   Genes: ACINNAV78_RS17970
   MetaNetX MNXR28716

119. isoheptadecanoyl-Phosphatidylglycerophosphate phosphohydrolase (PGPPI17), EC 3.1.3.27
   H2O + Phosphatidylglycerophosphate (15-methyl-hexadecanoyl, iso-C17) => Phosphatidylglycerol (15-methyl-hexadecanoyl, iso-C17) + phosphate  (cytosol)
   Genes: ACINNAV78_RS0104290
   MetaNetX MNXR28722

120. isoheptadecanoyl-CDPdiacylglycerol-serine O-phosphatidyltransferase (PSSAI17), EC 2.7.8.8
   CDP-1,2-diisoheptadecanoylglycerol (15-methyl-hexadecanoyl, iso-C17) + L-serine => CMP + H+ + Phosphatidylserine (15-methyl-hexadecanoyl, iso-C17)  (cytosol)
   Genes: ACINNAV78_RS13490
   MetaNetX MNXR28683

121. isoheptadecanoyl-phosphatidylserine decarboxylase (PSDI17), EC 4.1.1.65
   H+ + Phosphatidylserine (15-methyl-hexadecanoyl, iso-C17) => CO2 + Phosphatidylethanolamine (15-methyl-hexadecanoyl, iso-C17)  (cytosol)
   Genes: ACINNAV78_RS11380
   MetaNetX MNXR28689

122. Glycerol-3-Phosphate Dehydrogenase (NAD) (G3PD1), EC 1.1.1.94
   Glycerol 3-phosphate + NAD+ <=> Dihydroxyacetone phosphate + H+ + NADH  (cytosol)
   Genes: ACINNAV78_RS10565
   MetaNetX MNXR2438

123. Alkaline Phosphatase (ALKP), EC 3.1.3.1
   Dihydroxyacetone phosphate + H2O => glycerone + phosphate  (cytosol)
   Genes: ACINNAV78_RS18720
   MetaNetX MNXR662

124. glycerol-3-phosphate dehydrogenase (NADP) (G3PD2), EC 1.1.1.94
   Glycerol 3-phosphate + NADP+ => Dihydroxyacetone phosphate + H+ + NADPH  (cytosol)
   Genes: ACINNAV78_RS10565
   Rhea 11099; KEGG R00844; MetaNetX MNXR99877

125. glycerol-3-phosphate dehydrogenase (ubiquinone-8) (G3PD5), EC 1.1.99.5
   Glycerol 3-phosphate + Ubiquinone-8 => Dihydroxyacetone phosphate + Ubiquinol-8  (cytosol)
   Genes: ACINNAV78_RS09920
   MetaNetX MNXR69074

126. glycerol-3-phosphate dehydrogenase (menaquinone-8) (G3PD6), EC 1.1.99.5
   Glycerol 3-phosphate + Menaquinone 8 => Dihydroxyacetone phosphate + Menaquinol 8  (cytosol)
   Genes: ACINNAV78_RS09920
   MetaNetX MNXR26706

127. glycerol-3-phosphate dehydrogenase (demethylmenaquinone-8) (G3PD7), EC 1.1.99.5
   2-Demethylmenaquinone 8 + Glycerol 3-phosphate => 2-Demethylmenaquinol 8 + Dihydroxyacetone phosphate  (cytosol)
   Genes: ACINNAV78_RS09920
   MetaNetX MNXR69075

128. glycerol 3 phosphate dehydrogenase FAD irreversible (G3PD8i)
   FAD + Glycerol 3-phosphate => Dihydroxyacetone phosphate + FADH2  (cytosol)
   Genes: ACINNAV78_RS09920

129. Phosphatidylserine syntase (n-C14:0) (PSSA140), EC 2.7.8.8
   CDP-1,2-ditetradecanoylglycerol + L-serine => CMP + H+ + phosphatidylserine (ditetradecanoyl, n-C14:0)  (cytosol)
   Genes: ACINNAV78_RS13490
   MetaNetX MNXR69813

130. Phosphatidylserine decarboxylase (n-C14:0) (PSD140), EC 4.1.1.65
   H+ + phosphatidylserine (ditetradecanoyl, n-C14:0) => CO2 + phosphatidylethanolamine (ditetradecanoyl, n-C14:0)  (cytosol)
   Genes: ACINNAV78_RS11380
   MetaNetX MNXR69802

131. 6-carboxyhexanoate-CoA ligase (CHCOAL), EC 6.2.1.14
   ATP + CoA + Pimelate => AMP + Pimeloyl-CoA + Diphosphate  (cytosol)
   MetaNetX MNXR1141

132. diacylglycerol kinase (n-C12:0) (DAGK120), EC 2.7.1.107
   1,2-Diacyl-sn-glycerol (didodecanoyl, n-C12:0) + ATP => ADP + H+ + 1,2-didodecanoyl-sn-glycerol 3-phosphate  (cytosol)
   Genes: ACINNAV78_RS09885
   MetaNetX MNXR94179

133. diacylglycerol kinase (n-C14:0) (DAGK140), EC 2.7.1.107
   1,2-Diacyl-sn-glycerol (ditetradecanoyl, n-C14:0) + ATP => ADP + H+ + 1,2-ditetradecanoyl-sn-glycerol 3-phosphate  (cytosol)
   Genes: ACINNAV78_RS09885
   MetaNetX MNXR94180

134. diacylglycerol kinase (n-C14:1) (DAGK141), EC 2.7.1.107
   1,2-Diacyl-sn-glycerol (ditetradec-7-enoyl, n-C14:1) + ATP => ADP + H+ + 1,2-ditetradec-7-enoyl-sn-glycerol 3-phosphate  (cytosol)
   Genes: ACINNAV78_RS09885
   MetaNetX MNXR94181

135. diacylglycerol kinase (n-C16:0) (DAGK160), EC 2.7.1.107
   1,2-Diacyl-sn-glycerol (dihexadecanoyl, n-C16:0) + ATP => ADP + H+ + 1,2-dihexadecanoyl-sn-glycerol 3-phosphate  (cytosol)
   Genes: ACINNAV78_RS09885
   MetaNetX MNXR82117

136. diacylglycerol kinase (n-C16:1) (DAGK161), EC 2.7.1.107
   1,2-Diacyl-sn-glycerol (dihexadec-9-enoyl, n-C16:1) + ATP => ADP + H+ + 1,2-dihexadec-9-enoyl-sn-glycerol 3-phosphate  (cytosol)
   Genes: ACINNAV78_RS09885
   MetaNetX MNXR94182

137. diacylglycerol kinase (n-C18:0) (DAGK180), EC 2.7.1.107
   1,2-Diacyl-sn-glycerol (dioctadecanoyl, n-C18:0) + ATP => ADP + H+ + 1,2-dioctadecanoyl-sn-glycerol 3-phosphate  (cytosol)
   Genes: ACINNAV78_RS09885
   MetaNetX MNXR94183

138. diacylglycerol kinase (n-C18:1) (DAGK181), EC 2.7.1.107
   1,2-Diacyl-sn-glycerol (dioctadec-11-enoyl, n-C18:1) + ATP => ADP + H+ + 1,2-dioctadec-11-enoyl-sn-glycerol 3-phosphate  (cytosol)
   Genes: ACINNAV78_RS09885
   MetaNetX MNXR94184

139. Glycerophosphodiester Phosphodiesterase (Glycerophosphocholine) (GPDDA1), EC 3.1.4.2, 3.1.4.46
   sn-Glycero-3-phosphocholine + H2O => Choline + Glycerol 3-phosphate + H+  (cytosol)
   Genes: ACINNAV78_RS14170 or ACINNAV78_RS17275 or ACINNAV78_RS09875
   Rhea 16064; KEGG R01030; MetaNetX MNXR100410

140. anteisoheptadecanoyl-Diacylglycerol kinase (IAHDGK), EC 2.7.1.107
   1,2-Dianteisoheptadecanoyl-sn-glycerol + ATP => ADP + H+ + 1,2-dianteisoheptadecanoyl-sn-glycerol 3-phosphate (14-methyl-hexadecanoyl, anteiso-C17)  (cytosol)
   Genes: ACINNAV78_RS09885
   MetaNetX MNXR28711

141. anteisopentadecanoyl-Diacylglycerol kinase (IAPDGK), EC 2.7.1.107
   1,2-Dianteisopentadecanoyl-sn-glycerol + ATP => ADP + H+ + 1,2-dianteisopentadecanoyl-sn-glycerol 3-phosphate (12-methyl-tetradecanoyl, anteiso-C15)  (cytosol)
   Genes: ACINNAV78_RS09885
   MetaNetX MNXR28714

142. isoheptadecanoyl-Diacylglycerol kinase (IHDGK), EC 2.7.1.107
   1,2-Diisoheptadecanoyl-sn-glycerol + ATP => ADP + H+ + 1,2-diisoheptadecanoyl-sn-glycerol 3-phosphate (15-methyl-hexadecanoyl, iso-C17)  (cytosol)
   Genes: ACINNAV78_RS09885
   MetaNetX MNXR28710

143. isohexadecanoyl-Diacylglycerol kinase (IHXDGK), EC 2.7.1.107
   1,2-Diisohexadecanoyl-sn-glycerol + ATP => ADP + H+ + 1,2-diisohexadecanoyl-sn-glycerol 3-phosphate (14-methyl-pentadecanoyl, iso-C16)  (cytosol)
   Genes: ACINNAV78_RS09885
   MetaNetX MNXR28715

144. isopentadecanoyl-Diacylglycerol kinase (IPDGK), EC 2.7.1.107
   1,2-Diisopentadecanoyl-sn-glycerol + ATP => ADP + H+ + 1,2-diisopentadecanoyl-sn-glycerol 3-phosphate (13-methyl-tetradecanoyl, iso-C15)  (cytosol)
   Genes: ACINNAV78_RS09885
   MetaNetX MNXR28713

145. isotetradecanoyl-Diacylglycerol kinase (ITDGK), EC 2.7.1.107
   1,2-Diisotetradecanoyl-sn-glycerol + ATP => ADP + H+ + 1,2-diisotetradecanoyl-sn-glycerol 3-phosphate (12-methyl-tridecanoyl, iso-C14)  (cytosol)
   Genes: ACINNAV78_RS09885
   MetaNetX MNXR28712

146. Lysophospholipase L1 (2-acylglycerophosphoethanolamine, n-C12:0) (LPLIPAL1E120), EC 3.1.1.5
   1-Acyl-sn-glycero-3-phosphoethanolamine (n-C12:0) + H2O => laurate + sn-Glycero-3-phosphoethanolamine + H+  (cytosol)
   Genes: ACINNAV78_RS10315 or ACINNAV78_RS12030 or ACINNAV78_RS10110 or ACINNAV78_RS20120
   MetaNetX MNXR94194

147. Glycerophosphodiester phosphodiesterase (Glycerophosphoethanolamine) (GPDDA2), EC 3.1.4.46
   sn-Glycero-3-phosphoethanolamine + H2O => Ethanolamine + Glycerol 3-phosphate + H+  (cytosol)
   Genes: ACINNAV78_RS09875 or ACINNAV78_RS17275 or ACINNAV78_RS14170
   MetaNetX MNXR2803

148. Lysophospholipase L1 (2-acylglycerophosphoethanolamine, n-C14:0) (LPLIPAL1E140), EC 3.1.1.5
   1-Acyl-sn-glycero-3-phosphoethanolamine (n-C14:0) + H2O => sn-Glycero-3-phosphoethanolamine + H+ + tetradecanoate (n-C14:0)  (cytosol)
   Genes: ACINNAV78_RS12030 or ACINNAV78_RS10110 or ACINNAV78_RS20120 or ACINNAV78_RS10315
   MetaNetX MNXR3277

149. Lysophospholipase L1 (2-acylglycerophosphoethanolamine, n-C14:1) (LPLIPAL1E141), EC 3.1.1.5
   1-Acyl-sn-glycero-3-phosphoethanolamine (n-C14:1) + H2O => sn-Glycero-3-phosphoethanolamine + H+ + tetradecenoate (n-C14:1)  (cytosol)
   Genes: ACINNAV78_RS10315 or ACINNAV78_RS10110 or ACINNAV78_RS20120 or ACINNAV78_RS12030
   MetaNetX MNXR94195

150. Lysophospholipase L1 (2-acylglycerophosphoethanolamine, n-C16:0) (LPLIPAL1E160), EC 3.1.1.5
   1-Acyl-sn-glycero-3-phosphoethanolamine (n-C16:0) + H2O => sn-Glycero-3-phosphoethanolamine + H+ + Hexadecanoate (n-C16:0)  (cytosol)
   Genes: ACINNAV78_RS20120 or ACINNAV78_RS10110 or ACINNAV78_RS12030 or ACINNAV78_RS10315
   MetaNetX MNXR3279

151. Lysophospholipase L1 (2-acylglycerophosphoethanolamine, n-C16:1) (LPLIPAL1E161), EC 3.1.1.5
   1-Acyl-sn-glycero-3-phosphoethanolamine (n-C16:1) + H2O => sn-Glycero-3-phosphoethanolamine + H+ + Hexadecenoate (n-C16:1)  (cytosol)
   Genes: ACINNAV78_RS10315 or ACINNAV78_RS12030 or ACINNAV78_RS10110 or ACINNAV78_RS20120
   MetaNetX MNXR94196

152. Lysophospholipase L1 (2-acylglycerophosphoethanolamine, n-C18:0) (LPLIPAL1E180), EC 3.1.1.5
   1-Acyl-sn-glycero-3-phosphoethanolamine (n-C18:0) + H2O => sn-Glycero-3-phosphoethanolamine + H+ + octadecanoate (n-C18:0)  (cytosol)
   Genes: ACINNAV78_RS10315 or ACINNAV78_RS20120 or ACINNAV78_RS10110 or ACINNAV78_RS12030
   MetaNetX MNXR80382

153. Lysophospholipase L1 (2-acylglycerophosphoethanolamine, n-C18:1) (LPLIPAL1E181), EC 3.1.1.5
   1-Acyl-sn-glycero-3-phosphoethanolamine (n-C18:1) + H2O => sn-Glycero-3-phosphoethanolamine + H+ + octadecenoate (n-C18:1)  (cytosol)
   Genes: ACINNAV78_RS12030 or ACINNAV78_RS20120 or ACINNAV78_RS10110 or ACINNAV78_RS10315
   MetaNetX MNXR80383

154. Lysophospholipase L1 (2-acylglycerophosphoglycerol, n-C12:0) (LPLIPAL1G120), EC 3.1.1.5
   1-Acyl-sn-glycero-3-phosphoglycerol (n-C12:0) + H2O => laurate + Glycerophosphoglycerol + H+  (cytosol)
   Genes: ACINNAV78_RS10315 or ACINNAV78_RS20120 or ACINNAV78_RS10110 or ACINNAV78_RS12030
   MetaNetX MNXR94197

155. Glycerophosphodiester phosphodiesterase (Glycerophosphoglycerol) (GPDDA4), EC 3.1.4.46
   Glycerophosphoglycerol + H2O => Glycerol 3-phosphate + Glycerol + H+  (cytosol)
   Genes: ACINNAV78_RS17275 or ACINNAV78_RS14170 or ACINNAV78_RS09875
   MetaNetX MNXR69183

156. Lysophospholipase L1 (2-acylglycerophosphoglycerol, n-C14:0) (LPLIPAL1G140), EC 3.1.1.5
   1-Acyl-sn-glycero-3-phosphoglycerol (n-C14:0) + H2O => Glycerophosphoglycerol + H+ + tetradecanoate (n-C14:0)  (cytosol)
   Genes: ACINNAV78_RS12030 or ACINNAV78_RS20120 or ACINNAV78_RS10110 or ACINNAV78_RS10315
   MetaNetX MNXR94198

157. Lysophospholipase L1 (2-acylglycerophosphoglycerol, n-C14:1) (LPLIPAL1G141), EC 3.1.1.5
   1-Acyl-sn-glycero-3-phosphoglycerol (n-C14:1) + H2O => Glycerophosphoglycerol + H+ + tetradecenoate (n-C14:1)  (cytosol)
   Genes: ACINNAV78_RS10315 or ACINNAV78_RS20120 or ACINNAV78_RS10110 or ACINNAV78_RS12030
   MetaNetX MNXR94199

158. Lysophospholipase L1 (2-acylglycerophosphoglycerol, n-C16:0) (LPLIPAL1G160), EC 3.1.1.5
   1-Acyl-sn-glycero-3-phosphoglycerol (n-C16:0) + H2O => Glycerophosphoglycerol + H+ + Hexadecanoate (n-C16:0)  (cytosol)
   Genes: ACINNAV78_RS10315 or ACINNAV78_RS20120 or ACINNAV78_RS10110 or ACINNAV78_RS12030
   MetaNetX MNXR94200

159. Lysophospholipase L1 (2-acylglycerophosphoglycerol, n-C16:1) (LPLIPAL1G161), EC 3.1.1.5
   1-Acyl-sn-glycero-3-phosphoglycerol (n-C16:1) + H2O => Glycerophosphoglycerol + H+ + Hexadecenoate (n-C16:1)  (cytosol)
   Genes: ACINNAV78_RS10315 or ACINNAV78_RS12030 or ACINNAV78_RS20120 or ACINNAV78_RS10110
   MetaNetX MNXR94201

160. Lysophospholipase L1 (2-acylglycerophosphoglycerol, n-C18:0) (LPLIPAL1G180), EC 3.1.1.5
   1-Acyl-sn-glycero-3-phosphoglycerol (n-C18:0) + H2O => Glycerophosphoglycerol + H+ + octadecanoate (n-C18:0)  (cytosol)
   Genes: ACINNAV78_RS20120 or ACINNAV78_RS10110 or ACINNAV78_RS12030 or ACINNAV78_RS10315
   MetaNetX MNXR94202

161. Lysophospholipase L1 (2-acylglycerophosphoglycerol, n-C18:1) (LPLIPAL1G181), EC 3.1.1.5
   1-Acyl-sn-glycero-3-phosphoglycerol (n-C18:1) + H2O => Glycerophosphoglycerol + H+ + octadecenoate (n-C18:1)  (cytosol)
   Genes: ACINNAV78_RS12030 or ACINNAV78_RS20120 or ACINNAV78_RS10110 or ACINNAV78_RS10315
   MetaNetX MNXR69346

162. Lysophospholipase L2 (2-acylglycerophosphotidate, n-C12:0) (LPLIPAL2A120), EC 3.1.1.5
   2-dodecanoyl-sn-glycerol 3-phosphate + H2O => laurate + Glycerol 3-phosphate + 2 H+  (cytosol)
   Genes: ACINNAV78_RS10315 or ACINNAV78_RS20120 or ACINNAV78_RS10110 or ACINNAV78_RS12030
   MetaNetX MNXR69347

163. Lysophospholipase L2 (2-acylglycerophosphotidate, n-C14:0) (LPLIPAL2A140), EC 3.1.1.5
   2-tetradecanoyl-sn-glycerol 3-phosphate + H2O => Glycerol 3-phosphate + 2 H+ + tetradecanoate (n-C14:0)  (cytosol)
   Genes: ACINNAV78_RS10315 or ACINNAV78_RS20120 or ACINNAV78_RS10110 or ACINNAV78_RS12030
   MetaNetX MNXR69348

164. Lysophospholipase L2 (2-acylglycerophosphotidate, n-C14:1) (LPLIPAL2A141), EC 3.1.1.5
   2-tetradec-7-enoyl-sn-glycerol 3-phosphate + H2O => Glycerol 3-phosphate + 2 H+ + tetradecenoate (n-C14:1)  (cytosol)
   Genes: ACINNAV78_RS12030 or ACINNAV78_RS10110 or ACINNAV78_RS20120 or ACINNAV78_RS10315
   MetaNetX MNXR69349

165. Lysophospholipase L2 (2-acylglycerophosphotidate, n-C16:0) (LPLIPAL2A160), EC 3.1.1.5
   2-hexadecanoyl-sn-glycerol 3-phosphate + H2O => Glycerol 3-phosphate + 2 H+ + Hexadecanoate (n-C16:0)  (cytosol)
   Genes: ACINNAV78_RS10315 or ACINNAV78_RS20120 or ACINNAV78_RS10110 or ACINNAV78_RS12030
   MetaNetX MNXR83224

166. Lysophospholipase L2 (2-acylglycerophosphotidate, n-C16:1) (LPLIPAL2A161), EC 3.1.1.5
   2-hexadec-9-enoyl-sn-glycerol 3-phosphate + H2O => Glycerol 3-phosphate + 2 H+ + Hexadecenoate (n-C16:1)  (cytosol)
   Genes: ACINNAV78_RS20120 or ACINNAV78_RS10110 or ACINNAV78_RS12030 or ACINNAV78_RS10315
   MetaNetX MNXR80385

167. Lysophospholipase L2 (2-acylglycerophosphotidate, n-C18:0) (LPLIPAL2A180), EC 3.1.1.5
   2-octadecanoyl-sn-glycerol 3-phosphate + H2O => Glycerol 3-phosphate + 2 H+ + octadecanoate (n-C18:0)  (cytosol)
   Genes: ACINNAV78_RS10315 or ACINNAV78_RS20120 or ACINNAV78_RS10110 or ACINNAV78_RS12030
   MetaNetX MNXR83225

168. Lysophospholipase L2 (2-acylglycerophosphotidate, n-C18:1) (LPLIPAL2A181), EC 3.1.1.5
   2-octadec-11-enoyl-sn-glycerol 3-phosphate + H2O => Glycerol 3-phosphate + 2 H+ + octadecenoate (n-C18:1)  (cytosol)
   Genes: ACINNAV78_RS10315 or ACINNAV78_RS12030 or ACINNAV78_RS20120 or ACINNAV78_RS10110
   MetaNetX MNXR69352

169. Lysophospholipase L2 (2-acylglycerophosphoethanolamine, n-C12:0) (LPLIPAL2E120), EC 3.1.1.5
   2-Acyl-sn-glycero-3-phosphoethanolamine (n-C12:0) + H2O => laurate + sn-Glycero-3-phosphoethanolamine + H+  (cytosol)
   Genes: ACINNAV78_RS10110 or ACINNAV78_RS20120 or ACINNAV78_RS12030 or ACINNAV78_RS10315
   MetaNetX MNXR94217

170. Lysophospholipase L2 (2-acylglycerophosphoethanolamine, n-C14:0) (LPLIPAL2E140), EC 3.1.1.5
   2-Acyl-sn-glycero-3-phosphoethanolamine (n-C14:0) + H2O => sn-Glycero-3-phosphoethanolamine + H+ + tetradecanoate (n-C14:0)  (cytosol)
   Genes: ACINNAV78_RS10315 or ACINNAV78_RS12030 or ACINNAV78_RS10110 or ACINNAV78_RS20120
   MetaNetX MNXR3312

171. Lysophospholipase L2 (2-acylglycerophosphoethanolamine, n-C14:1) (LPLIPAL2E141), EC 3.1.1.5
   2-Acyl-sn-glycero-3-phosphoethanolamine (n-C14:1) + H2O => sn-Glycero-3-phosphoethanolamine + H+ + tetradecenoate (n-C14:1)  (cytosol)
   Genes: ACINNAV78_RS12030 or ACINNAV78_RS10110 or ACINNAV78_RS20120 or ACINNAV78_RS10315
   MetaNetX MNXR94218

172. Lysophospholipase L2 (2-acylglycerophosphoethanolamine, n-C16:0) (LPLIPAL2E160), EC 3.1.1.5
   2-Acyl-sn-glycero-3-phosphoethanolamine (n-C16:0) + H2O => sn-Glycero-3-phosphoethanolamine + H+ + Hexadecanoate (n-C16:0)  (cytosol)
   Genes: ACINNAV78_RS10315 or ACINNAV78_RS20120 or ACINNAV78_RS10110 or ACINNAV78_RS12030
   MetaNetX MNXR69370

173. Lysophospholipase L2 (2-acylglycerophosphoethanolamine, n-C16:1) (LPLIPAL2E161), EC 3.1.1.5
   2-Acyl-sn-glycero-3-phosphoethanolamine (n-C16:1) + H2O => sn-Glycero-3-phosphoethanolamine + H+ + Hexadecenoate (n-C16:1)  (cytosol)
   Genes: ACINNAV78_RS10315 or ACINNAV78_RS10110 or ACINNAV78_RS20120 or ACINNAV78_RS12030
   MetaNetX MNXR94219

174. Lysophospholipase L2 (2-acylglycerophosphoethanolamine, n-C18:0) (LPLIPAL2E180), EC 3.1.1.5
   2-Acyl-sn-glycero-3-phosphoethanolamine (n-C18:0) + H2O => sn-Glycero-3-phosphoethanolamine + H+ + octadecanoate (n-C18:0)  (cytosol)
   Genes: ACINNAV78_RS12030 or ACINNAV78_RS20120 or ACINNAV78_RS10110 or ACINNAV78_RS10315
   MetaNetX MNXR69371

175. Lysophospholipase L2 (2-acylglycerophosphoethanolamine, n-C18:1) (LPLIPAL2E181), EC 3.1.1.5
   2-Acyl-sn-glycero-3-phosphoethanolamine (n-C18:1) + H2O => sn-Glycero-3-phosphoethanolamine + H+ + octadecenoate (n-C18:1)  (cytosol)
   Genes: ACINNAV78_RS12030 or ACINNAV78_RS20120 or ACINNAV78_RS10110 or ACINNAV78_RS10315
   MetaNetX MNXR94220

176. Lysophospholipase L2 (2-acylglycerophosphoglycerol, n-C12:0) (LPLIPAL2G120), EC 3.1.1.5
   2-Acyl-sn-glycero-3-phosphoglycerol (n-C12:0) + H2O => laurate + Glycerophosphoglycerol + H+  (cytosol)
   Genes: ACINNAV78_RS10110 or ACINNAV78_RS20120 or ACINNAV78_RS12030 or ACINNAV78_RS10315
   MetaNetX MNXR94221

177. Lysophospholipase L2 (2-acylglycerophosphoglycerol, n-C14:0) (LPLIPAL2G140), EC 3.1.1.5
   2-Acyl-sn-glycero-3-phosphoglycerol (n-C14:0) + H2O => Glycerophosphoglycerol + H+ + tetradecanoate (n-C14:0)  (cytosol)
   Genes: ACINNAV78_RS10110 or ACINNAV78_RS20120 or ACINNAV78_RS12030 or ACINNAV78_RS10315
   MetaNetX MNXR94222

178. Lysophospholipase L2 (2-acylglycerophosphoglycerol, n-C14:1) (LPLIPAL2G141), EC 3.1.1.5
   2-Acyl-sn-glycero-3-phosphoglycerol (n-C14:1) + H2O => Glycerophosphoglycerol + H+ + tetradecenoate (n-C14:1)  (cytosol)
   Genes: ACINNAV78_RS12030 or ACINNAV78_RS10110 or ACINNAV78_RS20120 or ACINNAV78_RS10315
   MetaNetX MNXR94223

179. Lysophospholipase L2 (2-acylglycerophosphoglycerol, n-C16:0) (LPLIPAL2G160), EC 3.1.1.5
   2-Acyl-sn-glycero-3-phosphoglycerol (n-C16:0) + H2O => Glycerophosphoglycerol + H+ + Hexadecanoate (n-C16:0)  (cytosol)
   Genes: ACINNAV78_RS12030 or ACINNAV78_RS10110 or ACINNAV78_RS20120 or ACINNAV78_RS10315
   MetaNetX MNXR94224

180. Lysophospholipase L2 (2-acylglycerophosphoglycerol, n-C16:1) (LPLIPAL2G161), EC 3.1.1.5
   2-Acyl-sn-glycero-3-phosphoglycerol (n-C16:1) + H2O => Glycerophosphoglycerol + H+ + Hexadecenoate (n-C16:1)  (cytosol)
   Genes: ACINNAV78_RS12030 or ACINNAV78_RS10110 or ACINNAV78_RS20120 or ACINNAV78_RS10315
   MetaNetX MNXR94225

181. Lysophospholipase L2 (2-acylglycerophosphoglycerol, n-C18:0) (LPLIPAL2G180), EC 3.1.1.5
   2-Acyl-sn-glycero-3-phosphoglycerol (n-C18:0) + H2O => Glycerophosphoglycerol + H+ + octadecanoate (n-C18:0)  (cytosol)
   Genes: ACINNAV78_RS12030 or ACINNAV78_RS20120 or ACINNAV78_RS10110 or ACINNAV78_RS10315
   MetaNetX MNXR94226

182. Lysophospholipase L2 (2-acylglycerophosphoglycerol, n-C18:1) (LPLIPAL2G181), EC 3.1.1.5
   2-Acyl-sn-glycero-3-phosphoglycerol (n-C18:1) + H2O => Glycerophosphoglycerol + H+ + octadecenoate (n-C18:1)  (cytosol)
   Genes: ACINNAV78_RS10110 or ACINNAV78_RS20120 or ACINNAV78_RS12030 or ACINNAV78_RS10315
   MetaNetX MNXR94227